One subsystem of Pseudomonas_syringae_pv__tomato_DC3000_SEED_model (roschlec/phdproject), a genome-scale metabolic model of Pseudomonas syringae: 8 reactions and 10 genes.
The model file names no subsystems; reactions are grouped by the subsystem or pathway that their identifiers have in BiGG, VMH, KEGG or MetaCyc, so a group may be only a fragment of its pathway.

reaction | equation | compartment | EC | gene rule | PMID
Protocatechuate:oxygen 3,4-oxidoreductase (decyclizing) | O2 + Protocatechuate -> 2 H+ + 3-Carboxy-cis,cis-muconate | cytosol_0 | 1.13.11.3 | fig|6666666.380013.peg.2463 or fig|6666666.380013.peg.2462 | -
2-Carboxy-2,5-dihydro-5-oxofuran-2-acetate lyase (decyclizing) | 4-Carboxymuconolactone <-> H+ + 3-Carboxy-cis,cis-muconate | cytosol_0 | 5.5.1.2 | fig|6666666.380013.peg.2465 | -
dicarboxylate enoyl-coa hydratase (c7:0) | H2O + 6-Carboxyhex-2-enoyl-CoA <-> 3-Hydroxypimelyl-CoA | cytosol_0 | 4.2.1.- | fig|6666666.380013.peg.3108 | -
rxn03871 | H2O + 2-Oxocyclohexane-1-carbonyl-CoA <-> 2 H+ + Pimeloyl-CoA | cytosol_0 | 3.1.2.- | fig|6666666.380013.peg.1649 | -
rxn03879 | H2O + Cyclohex-1-ene-1-carboxyl-CoA <-> 2-Hydroxycyclohexane-1-carboxyl-CoA | cytosol_0 | 4.2.1.- | fig|6666666.380013.peg.3108 | -
4-Carboxymuconolactone carboxy-lyase | H+ + 4-Carboxymuconolactone -> CO2 + 3-oxoadipate-enol-lactone | cytosol_0 | 4.1.1.44 | fig|6666666.380013.peg.2466 or fig|6666666.380013.peg.4748 or fig|6666666.380013.peg.3025 | -
4-Carboxymethylbut-3-en-4-olide enol-lactonohydrolase | H2O + 3-oxoadipate-enol-lactone -> H+ + 3-Oxoadipate | cytosol_0 | 3.1.1.24 | fig|6666666.380013.peg.3319 or fig|6666666.380013.peg.4337 | -
rxn03442 | Parapyruvate <-> H2O + 4-Methylene-2-oxoglutarate | cytosol_0 | 4.2.1.- | fig|6666666.380013.peg.3108 | -

Genes: fig|6666666.380013.peg.2463, fig|6666666.380013.peg.2462, fig|6666666.380013.peg.3108, fig|6666666.380013.peg.1649, fig|6666666.380013.peg.2466, fig|6666666.380013.peg.4748, fig|6666666.380013.peg.3025, fig|6666666.380013.peg.2465, fig|6666666.380013.peg.3319, fig|6666666.380013.peg.4337

Subsystem: Benzoate degradation